One subsystem of GCA_003697165.2 (dienerlab/2026_strain_course), a genome-scale metabolic model of an organism or community that the file does not name: 21 reactions and 23 genes.

1. L-Tyrosine:tRNA(Tyr) ligase (AMP-forming), EC 6.1.1.1
   ATP + L-Tyrosine + tRNA(Tyr) <-> PPi + H+ + AMP + L-Tyrosyl-tRNA(Tyr)  (cytosol)
   Genes: CP033092_2_2247

2. L-Alanine:tRNA(Ala) ligase (AMP-forming), EC 6.1.1.7
   ATP + L-Alanine + tRNA(Ala) <-> PPi + H+ + AMP + L-Alanyl-tRNA  (cytosol)
   Genes: CP033092_2_1107

3. L-Arginine:tRNA(Arg) ligase (AMP-forming), EC 6.1.1.19
   ATP + L-Arginine + tRNA(Arg) <-> PPi + H+ + AMP + L-Arginyl-tRNA  (cytosol)
   Genes: CP033092_2_2017

4. L-Aspartate:tRNAAsn ligase (AMP-forming), EC 6.1.1.23, 6.1.1.12
   ATP + L-Aspartate + tRNA(Asn) -> PPi + H+ + AMP + Asp-tRNA(Asn)  (cytosol)
   Genes: CP033092_2_2027

5. L-Asparagine:tRNA(Asn) ligase (AMP-forming), EC 6.1.1.22
   ATP + L-Asparagine + tRNA(Asn) <-> PPi + H+ + AMP + Asn-tRNA(Asn)  (cytosol)
   Genes: CP033092_2_2929

6. L-Cysteine:tRNA(Cys) ligase (AMP-forming), EC 6.1.1.16
   ATP + L-Cysteine + tRNA(Cys) <-> PPi + H+ + AMP + L-Cysteinyl-tRNA(Cys)  (cytosol)
   Genes: CP033092_2_3274

7. L-Glutamine:tRNA(Gln) ligase (AMP-forming), EC 6.1.1.18
   ATP + L-Glutamine + tRNA(Gln) <-> PPi + H+ + AMP + Gln-tRNA(Gln)  (cytosol)
   Genes: CP033092_2_3161

8. Glycine:tRNA(Gly) ligase (AMP-forming), EC 6.1.1.14
   ATP + Glycine + tRNA(Gly) -> PPi + H+ + AMP + Glycyl-tRNA(Gly)  (cytosol)
   Genes: CP033092_2_143 and CP033092_2_144

9. L-Histidine:tRNA(His) ligase (AMP-forming), EC 6.1.1.21
   ATP + L-Histidine + tRNA(His) <-> PPi + H+ + AMP + L-Histidyl-tRNA(His)  (cytosol)
   Genes: CP033092_2_1306

10. L-Isoleucine:tRNA(Ile) ligase (AMP-forming), EC 6.1.1.5
   ATP + L-Isoleucine + tRNA(Ile) -> PPi + H+ + AMP + L-Isoleucyl-tRNA(Ile)  (cytosol)
   Genes: CP033092_2_3746 or CP033092_2_3934

11. L-Leucine:tRNA(Leu) ligase (AMP-forming), EC 6.1.1.4
   ATP + L-Leucine + tRNA(Leu) <-> PPi + H+ + AMP + L-Leucyl-tRNA  (cytosol)
   Genes: CP033092_2_3191

12. L-Methionine:tRNAMet ligase (AMP-forming), EC 6.1.1.10
   ATP + L-Methionine + tRNA(Met) <-> PPi + H+ + AMP + L-Methionyl-tRNA  (cytosol)
   Genes: CP033092_2_1724

13. L-Phenylalanine:tRNA(Ala) ligase (AMP-forming), EC 6.1.1.20
   ATP + L-Phenylalanine + tRNA(Phe) <-> PPi + H+ + AMP + L-Phenylalanyl-tRNA(Phe)  (cytosol)
   Genes: CP033092_2_2171 and CP033092_2_2172

14. L-Proline:tRNA(Pro) ligase (AMP-forming), EC 6.1.1.15
   ATP + L-Proline + tRNA(Pro) <-> PPi + 2 H+ + AMP + L-Prolyl-tRNA(Pro)  (cytosol)
   Genes: CP033092_2_3574

15. L-Serine:tRNA(Ser) ligase (AMP-forming), EC 6.1.1.11
   ATP + L-Serine + tRNA(Ser) <-> PPi + 2 H+ + AMP + L-Seryl-tRNA(Ser)  (cytosol)
   Genes: CP033092_2_2963

16. L-Threonine:tRNA(Thr) ligase (AMP-forming), EC 6.1.1.3
   ATP + L-Threonine + tRNA(Thr) <-> PPi + 2 H+ + AMP + L-Threonyl-tRNA(Thr)  (cytosol)
   Genes: CP033092_2_2167

17. L-Tryptophan -tRNA(Trp) ligase (AMP-forming), EC 6.1.1.2
   ATP + L-Tryptophan + tRNA(Trp) -> PPi + H+ + AMP + L-Tryptophanyl-tRNA(Trp)  (cytosol)
   Genes: CP033092_2_343

18. L-Valine:tRNAVal ligase (AMP-forming), EC 6.1.1.9
   ATP + L-Valine + tRNA(Val) <-> PPi + H+ + AMP + L-Valyl-tRNA(Val)  (cytosol)
   Genes: CP033092_2_3746 or CP033092_2_3934

19. L-Aspartate:tRNA(Asp) ligase (AMP-forming), EC 6.1.1.23, 6.1.1.12
   ATP + L-Aspartate + tRNA(Asp) <-> PPi + H+ + AMP + L-Aspartyl-tRNA(Asp)  (cytosol)
   Genes: CP033092_2_2027

20. L-Glutamate:tRNA(Glu) ligase (AMP-forming), EC 6.1.1.17
   ATP + L-Glutamate + tRNA-Glu -> PPi + H+ + AMP + L-Glutamyl-tRNA-Glu  (cytosol)
   Genes: CP033092_2_1399

21. Lysyl-tRNA synthetase, EC 6.1.1.6
   ATP + L-Lysine + tRNA(Lys) <-> PPi + H+ + AMP + L-Lysine-tRNA (Lys)  (cytosol)
   Genes: CP033092_2_4129 or CP033092_2_907

Subsystem: tRNA charging